# Riboflavin metabolism - Lacticaseibacillus paracasei W56
KEGG pathway lcw00740
Organism: Lacticaseibacillus paracasei W56 (Prokaryotes > Bacteria > Bacilli > Lacticaseibacillus)
Derived from the reference map by orthology, which does not show that the pathway is active here.
Class: Metabolism > Metabolism of cofactors and vitamins

## Reactions
* Riboflavin => FMN. ATP + Riboflavin <=> ADP + FMN (R00549, EC 2.7.1.26). Catalysed by riboflavin kinase / FMN adenylyltransferase: ribC (BN194_17510).
* FMN => FAD. ATP + FMN <=> Diphosphate + FAD (R00161, EC 2.7.7.2). Catalysed by riboflavin kinase / FMN adenylyltransferase: ribC.
* FMN => Reduced FMN. Reduced FMN + NADP+ <=> FMN + NADPH + H+ (R05706, EC 1.5.1.38). Catalysed by FMN reductase (NADPH): nfrA (BN194_20460).
* Dimethylallyl diphosphate => Dimethylallyl phosphate. Dimethylallyl diphosphate + H2O <=> Dimethylallyl phosphate + Orthophosphate (R12896, EC 3.6.1.-). Catalysed by ADP-ribose diphosphatase: nudF (BN194_14870), nudF_2 (BN194_16320).
* Prenol => Dimethylallyl phosphate. Prenol + ATP <=> Dimethylallyl phosphate + ADP (R12897, EC 2.7.1.-). Catalysed by hydroxyethylthiazole kinase: thiM (BN194_03200).
